One subsystem of M_Bacteroides_thetaiotaomicron_VPI_5482 (IdunBurgos/SteadierCom-Case-Studies), a genome-scale metabolic model of Bacteroides thetaiotaomicron: 5 reactions and 6 genes.
The model file names no subsystems; reactions are grouped by the subsystem or pathway that their identifiers have in BiGG, VMH, KEGG or MetaCyc, so a group may be only a fragment of its pathway.

1. Phosphoserine Transaminase, EC 2.6.1.52
   3-phosphonatooxypyruvate(3-) + L-glutamate -> 2-Oxoglutarate + O-Phospho-L-serine  (cytoplasm)
   Genes: 226186.12.1175_2.peg
   Rhea 14332; KEGG R04173; MetaNetX MNXR103225

2. Phosphoserine Phosphatase (L-Serine), EC 3.1.3.3
   H2O + O-Phospho-L-serine -> phosphate + L-serine  (cytoplasm)
   Genes: 226186.12.849_4.peg
   Rhea 21211; KEGG R00582; MetaNetX MNXR103260

3. Glycine Hydroxymethyltransferase, Reversible, EC 2.1.2.1
   L-serine + 5,6,7,8-Tetrahydrofolate <-> Glycine + H2O + 5,10-Methylenetetrahydrofolate  (cytoplasm)
   Genes: 226186.12.753.peg
   Rhea 15484; KEGG R00945; MetaNetX MNXR100142

4. glycine C-acetyltransferase, EC 2.3.1.29
   Acetyl-CoA + Glycine <-> L-2-amino-3-oxobutanoic acid + CoA  (cytoplasm)
   Genes: 226186.12.1406_4.peg or 226186.12.882_5.peg
   MetaNetX MNXR69171

5. L-threonine dehydrogenase, EC 1.1.1.103
   NAD+ + L-threonine -> L-2-amino-3-oxobutanoic acid + H+ + NADH  (cytoplasm)
   Genes: 226186.12.1405.peg
   MetaNetX MNXR69968

Subsystem: Glycine and Serine Metabolism